One subsystem of blankName (QuantitativeBiology/ai-hackathon-humangem), a genome-scale metabolic model of Homo sapiens: 4157 reactions and 563 genes (part 11 of 19).

- dCDP [mitochondria] + dTTP [cytosol] -> dCDP [cytosol] + dTTP [mitochondria]. MAR07840, encoded by SLC25A19.
- dTTP [cytosol] <-> dTTP [mitochondria]. Transport of dTTP into Mitochondria, encoded by SLC25A33. PMID 25320081.
- dTTP [cytosol] + UTP [mitochondria] <-> dTTP [mitochondria] + UTP [cytosol]. MAR20160, encoded by SLC25A33. PMID 25320081.
- GTP [cytosol] + UTP [mitochondria] <-> GTP [mitochondria] + UTP [cytosol]. MAR20155, encoded by SLC25A33. PMID 25320081.
- GDP [cytosol] + UTP [mitochondria] <-> GDP [mitochondria] + UTP [cytosol]. MAR20156, encoded by SLC25A33. PMID 25320081.
- dGTP [cytosol] + UTP [mitochondria] <-> dGTP [mitochondria] + UTP [cytosol]. MAR20157, encoded by SLC25A33. PMID 25320081.
- dGDP [cytosol] + UTP [mitochondria] <-> dGDP [mitochondria] + UTP [cytosol]. MAR20158, encoded by SLC25A33. PMID 25320081.
- dGDP [cytosol] + dUDP [mitochondria] <-> dGDP [mitochondria] + dUDP [cytosol]. MAR07810, encoded by SLC25A19.
- dGDP [mitochondria] + dUTP [cytosol] -> dGDP [cytosol] + dUTP [mitochondria]. MAR07829, encoded by SLC25A19.
- ATP [mitochondria] + dGDP [cytosol] -> ATP [cytosol] + dGDP [mitochondria]. MAR06333, encoded by SLC25A19. PMID 14598172.
- dGDP [mitochondria] + dTTP [cytosol] -> dGDP [cytosol] + dTTP [mitochondria]. MAR07837, encoded by SLC25A19.
- ADP [mitochondria] + dGDP [cytosol] -> ADP [cytosol] + dGDP [mitochondria]. MAR06336, encoded by SLC25A19. PMID 14598172.
- dCTP [cytosol] + dGDP [mitochondria] -> dCTP [mitochondria] + dGDP [cytosol]. MAR07843, encoded by SLC25A19.
- dGDP [mitochondria] + dGTP [cytosol] -> dGDP [cytosol] + dGTP [mitochondria]. MAR07851, encoded by SLC25A19.
- dATP [cytosol] + dGDP [mitochondria] -> dATP [mitochondria] + dGDP [cytosol]. MAR07853, encoded by SLC25A19.
- ADP [mitochondria] + dUDP [cytosol] -> ADP [cytosol] + dUDP [mitochondria]. MAR06337, encoded by SLC25A19. PMID 14598172.
- dUDP [mitochondria] + dUTP [cytosol] -> dUDP [cytosol] + dUTP [mitochondria]. MAR07828, encoded by SLC25A19.
- dUDP [cytosol] <-> dUDP [nucleus]. MAR07858, no gene assigned.
- dTTP [cytosol] + dUDP [mitochondria] -> dTTP [mitochondria] + dUDP [cytosol]. MAR07835, encoded by SLC25A19.
- dATP [cytosol] + dUDP [mitochondria] -> dATP [mitochondria] + dUDP [cytosol]. MAR07839, encoded by SLC25A19.
- dCTP [cytosol] + dUDP [mitochondria] -> dCTP [mitochondria] + dUDP [cytosol]. MAR07842, encoded by SLC25A19.
- dGTP [cytosol] + dUDP [mitochondria] -> dGTP [mitochondria] + dUDP [cytosol]. MAR07849, encoded by SLC25A19.
- ITP [cytosol] + UTP [mitochondria] <-> ITP [mitochondria] + UTP [cytosol]. MAR20159, encoded by SLC25A33. PMID 25320081.
- ITP [cytosol] <-> ITP [mitochondria]. MAR07897, no gene assigned.
- dTDP [cytosol] + UTP [mitochondria] <-> dTDP [mitochondria] + UTP [cytosol]. MAR20161, encoded by SLC25A33. PMID 25320081.
- dTDP [mitochondria] + dUTP [cytosol] -> dTDP [cytosol] + dUTP [mitochondria]. MAR07827, encoded by SLC25A19.
- ATP [mitochondria] + dTDP [cytosol] -> ATP [cytosol] + dTDP [mitochondria]. MAR07815, encoded by SLC25A19.
- dTDP [mitochondria] + dTTP [cytosol] -> dTDP [cytosol] + dTTP [mitochondria]. MAR07836, encoded by SLC25A19.
- ADP [mitochondria] + dTDP [cytosol] -> ADP [cytosol] + dTDP [mitochondria]. MAR07816, encoded by SLC25A19.
- dATP [cytosol] + dTDP [mitochondria] -> dATP [mitochondria] + dTDP [cytosol]. MAR07848, encoded by SLC25A19.
- dTDP [cytosol] <-> dTDP [nucleus]. MAR07856, no gene assigned.
- dGTP [cytosol] + dTDP [mitochondria] -> dGTP [mitochondria] + dTDP [cytosol]. MAR07850, encoded by SLC25A19.
- UDP [cytosol] + UTP [mitochondria] <-> UDP [mitochondria] + UTP [cytosol]. MAR20162, encoded by SLC25A33. PMID 25320081.
- UTP [cytosol] <-> UTP [mitochondria]. MAR20166, encoded by SLC25A36 or SLC25A33. PMID 25320081.
- dCDP [mitochondria] + dCTP [cytosol] -> dCDP [cytosol] + dCTP [mitochondria]. MAR07841, encoded by SLC25A19.
- dCDP [mitochondria] + dGTP [cytosol] -> dCDP [cytosol] + dGTP [mitochondria]. MAR07852, encoded by SLC25A19.
- dADP [mitochondria] + dTTP [cytosol] -> dADP [cytosol] + dTTP [mitochondria]. MAR07838, encoded by SLC25A19.
- dADP [mitochondria] + dCTP [cytosol] -> dADP [cytosol] + dCTP [mitochondria]. MAR07844, encoded by SLC25A19.
- dADP [mitochondria] + dGTP [cytosol] -> dADP [cytosol] + dGTP [mitochondria]. MAR07847, encoded by SLC25A19.
- dADP [mitochondria] + dATP [cytosol] -> dADP [cytosol] + dATP [mitochondria]. MAR07854, encoded by SLC25A19.
- ATP [mitochondria] + dUTP [cytosol] -> ATP [cytosol] + dUTP [mitochondria]. MAR06340, encoded by SLC25A19. PMID 14598172.
- ADP [mitochondria] + dUTP [cytosol] -> ADP [cytosol] + dUTP [mitochondria]. MAR06343, encoded by SLC25A19. PMID 14598172.
- UMP [cytosol] <-> UMP [lysosome]. MAR07715, no gene assigned.
- UMP [cytosol] -> UMP [Golgi apparatus]. MAR00917, no gene assigned.
- UDP-galactose [cytosol] + UMP [Golgi apparatus] <-> UDP-galactose [Golgi apparatus] + UMP [cytosol]. MAR00918, encoded by SLC35A3 or SLC35D2 or SLC35B4.
- UDP-xylose [cytosol] + UMP [Golgi apparatus] <-> UDP-xylose [Golgi apparatus] + UMP [cytosol]. MAR04125, encoded by SLC35B4.
- UDP-glucuronate [cytosol] + UMP [Golgi apparatus] <-> UDP-glucuronate [Golgi apparatus] + UMP [cytosol]. MAR07204, no gene assigned.
- UDP-N-acetyl-D-galactosamine [cytosol] + UMP [Golgi apparatus] <-> UDP-N-acetyl-D-galactosamine [Golgi apparatus] + UMP [cytosol]. MAR07433, encoded by SLC35A2.
- UDP-N-acetylglucosamine [cytosol] + UMP [Golgi apparatus] <-> UDP-N-acetylglucosamine [Golgi apparatus] + UMP [cytosol]. MAR07434, encoded by SLC35D2.
- UDP-glucose [cytosol] + UMP [Golgi apparatus] <-> UDP-glucose [Golgi apparatus] + UMP [cytosol]. MAR08857, encoded by SLC35A3 or SLC35D2 or SLC35B4.
- UDP-xylose [endoplasmic reticulum] + UMP [cytosol] -> UDP-xylose [cytosol] + UMP [endoplasmic reticulum]. MAR04126, no gene assigned. PMID 9759482.
- UDP-glucose [cytosol] + UMP [endoplasmic reticulum] <-> UDP-glucose [endoplasmic reticulum] + UMP [cytosol]. MAR04879, no gene assigned. PMID 9759482.
- UDP-glucose [cytosol] <-> UDP-glucose [endoplasmic reticulum]. MAR04878, no gene assigned. PMID 7050120.
- UDP-glucuronate [cytosol] + UMP [endoplasmic reticulum] <-> UDP-glucuronate [endoplasmic reticulum] + UMP [cytosol]. MAR04880, encoded by SLC35D1. PMID 9759482.
- UDP-glucuronate [cytosol] <-> UDP-glucuronate [endoplasmic reticulum]. MAR04123, no gene assigned. PMID 16611737, 18307097.
- UDP-N-acetyl-D-galactosamine [cytosol] + UMP [endoplasmic reticulum] <-> UDP-N-acetyl-D-galactosamine [endoplasmic reticulum] + UMP [cytosol]. MAR08369, encoded by SLC35D1.
- UMP [cytosol] <-> UMP [endoplasmic reticulum]. MAR08859, no gene assigned.
- UDP-N-acetylglucosamine [cytosol] + UMP [endoplasmic reticulum] -> UDP-N-acetylglucosamine [endoplasmic reticulum] + UMP [cytosol]. MAR04881, encoded by SLC35D2. PMID 12759756, 17466261, 9759482.
- UDP-galactose [cytosol] + UMP [endoplasmic reticulum] -> UDP-galactose [endoplasmic reticulum] + UMP [cytosol]. MAR06385, encoded by SLC35A2. PMID 12759756.
- IMP [extracellular] <-> IMP [cytosol]. Transport of IMP, no gene assigned.
- IDP [cytosol] <-> IDP [nucleus]. MAR08909, no gene assigned.
- ITP [cytosol] <-> ITP [extracellular]. MAR07898, no gene assigned.
- ITP [cytosol] <-> ITP [nucleus]. MAR07795, no gene assigned.
- dGMP [cytosol] <-> dGMP [lysosome]. MAR08492, no gene assigned.
- dGMP [cytosol] <-> dGMP [nucleus]. MAR13085, no gene assigned.
- ATP [mitochondria] + dGTP [cytosol] -> ATP [cytosol] + dGTP [mitochondria]. MAR06339, encoded by SLC25A19. PMID 14598172.
- ADP [mitochondria] + dGTP [cytosol] -> ADP [cytosol] + dGTP [mitochondria]. MAR06342, encoded by SLC25A19. PMID 14598172.
- dGTP [cytosol] <-> dGTP [nucleus]. MAR07862, no gene assigned.
- GMP [cytosol] <-> GMP [nucleus]. MAR08894, no gene assigned.
- GMP [cytosol] <-> GMP [lysosome]. MAR07727, no gene assigned.
- GMP [cytosol] <-> GMP [Golgi apparatus]. MAR07331, no gene assigned.
- GDP-L-fucose [cytosol] + GMP [Golgi apparatus] <-> GDP-L-fucose [Golgi apparatus] + GMP [cytosol]. MAR07733, encoded by SLC35C1.
- dCMP [cytosol] <-> dCMP [lysosome]. MAR08490, no gene assigned.
- dCMP [extracellular] <-> dCMP [cytosol]. Transport of dCMP, no gene assigned.
- dCMP [mitochondria] <-> dCMP [cytosol]. DCMPtm, no gene assigned.
- ADP [mitochondria] + dCTP [cytosol] -> ADP [cytosol] + dCTP [mitochondria]. MAR07845, encoded by SLC25A19.
- ATP [mitochondria] + dCTP [cytosol] -> ATP [cytosol] + dCTP [mitochondria]. MAR07846, encoded by SLC25A19.
- dCTP [cytosol] <-> dCTP [nucleus]. MAR07860, no gene assigned.
- malonate [cytosol] + Pi [mitochondria] -> malonate [mitochondria] + Pi [cytosol]. MAR04870, encoded by SLC25A10. PMID 14598172, 10585886, 4424886, 4441366, 5099217, 8329439.
- NH3 [cytosol] <-> NH3 [mitochondria]. MAR04874, no gene assigned. PMID 3888072.
- H2O [cytosol] <-> H2O [mitochondria]. MAR04888, encoded by AQP8. PMID 3888072, 4684694.
- O2 [cytosol] <-> O2 [mitochondria]. MAR04898, no gene assigned.
- ATP [cytosol] + Pi [mitochondria] -> ATP [mitochondria] + Pi [cytosol]. MAR04905, no gene assigned. PMID 8132483.
- CoA [cytosol] <-> CoA [mitochondria]. MAR04914, encoded by SLC25A16 or SLC25A42. PMID 14598172, 19429682.
- CO2 [cytosol] <-> CO2 [mitochondria]. MAR04922, no gene assigned. PMID 3888072, 911815.
- urea [cytosol] <-> urea [mitochondria]. MAR04951, encoded by AQP9. PMID 10505683, 10747366, 11546670, 12571750, 12856182, 8514890, 9124577.
- thymine [cytosol] -> thymine [mitochondria]. MAR04979, no gene assigned. PMID 12838422, 168203, 3728675, 8438778, 12006583, 14747464, 16595656, 17187757, 17279066, 6778226, 7479738, 7419607, 1260500.
- dGMP [mitochondria] -> dGMP [cytosol]. MAR04998, no gene assigned.
- dihydrothymine [mitochondria] -> dihydrothymine [cytosol]. MAR05014, no gene assigned. PMID 1260500.
- dihydrothymine [cytosol] + Na+ [cytosol] <-> Na+ [extracellular] + dihydrothymine [extracellular]. Transport of 5, 6-Dihydrothymine, Sodium Symport (EC 3.1.1.4), no gene assigned.
- dihydrothymine [cytosol] <-> dihydrothymine [extracellular]. Transport of 5, 6-Dihydrothymine, Diffusion (EC 3.1.1.4), no gene assigned.
- NH4+ [cytosol] <-> NH4+ [mitochondria]. MAR05022, encoded by RHAG or RHBG or RHCG.
- guanosine [mitochondria] -> guanosine [cytosol]. MAR05036, encoded by SLC29A1. PMID 12838422, 12006583, 14747464, 16595656, 17187757, 17279066, 7479738.
- guanosine [cytosol] <-> guanosine [extracellular]. MAR05037, encoded by SLC29A1 or SLC29A2. PMID 12838422, 12006583, 14747464, 16595656, 17187757, 17279066, 7479738.
- guanosine [extracellular] + Na+ [extracellular] -> guanosine [cytosol] + Na+ [cytosol]. MAR05129, encoded by SLC28A2 or SLC28A3. PMID 12856181, 10772724.
- guanosine [cytosol] <-> guanosine [lysosome]. MAR07729, encoded by SLC29A3.
- guanosine [extracellular] + H+ [extracellular] <-> guanosine [cytosol] + H+ [cytosol]. Guanosine Transport in via Proton Symport Reversible, encoded by SLC28A3.
- guanosine [extracellular] + 2 Na+ [extracellular] -> guanosine [cytosol] + 2 Na+ [cytosol]. MAR06360, encoded by SLC28A3. PMID 12856181.
- Pi [cytosol] + H+ [inner mitochondria] -> H+ [mitochondria] + Pi [mitochondria]. MAR05043, encoded by SLC25A3. PMID 14598172, 18406340, 2670944, 8132483.
- mitoApo-[ACP] [cytosol] -> mitoApo-[ACP] [mitochondria]. MAR05222, no gene assigned.
- mitothioredoxin [cytosol] -> mitothioredoxin [mitochondria]. MAR05223, no gene assigned.
- STAR [mitochondria] -> STAR [cytosol]. MAR05225, no gene assigned.
- STAR [cytosol] -> STAR [lysosome]. MAR05224, no gene assigned.
- apocytochrome-C [cytosol] <-> apocytochrome-C [mitochondria]. MAR05227, no gene assigned.
- dTMP [cytosol] <-> dTMP [mitochondria]. MAR05304, no gene assigned. PMID 17124168.
- propanoyl-CoA [cytosol] <-> propanoyl-CoA [mitochondria]. MAR05361, no gene assigned.
- ADP [cytosol] + ATP [mitochondria] <-> ADP [mitochondria] + ATP [cytosol]. ATP:ADP phosphatransferase, encoded by SLC25A5 or SLC25A4 or SLC25A6. PMID 1459, 18406340, 8132483, 14598172.
- ATP [mitochondria] + dATP [cytosol] -> ATP [cytosol] + dATP [mitochondria]. MAR06338, encoded by SLC25A19. PMID 14598172.
- ADP [mitochondria] + dATP [cytosol] -> ADP [cytosol] + dATP [mitochondria]. MAR06341, encoded by SLC25A19. PMID 14598172.
- 3-carboxy-alpha-chromanol [cytosol] <-> 3-carboxy-alpha-chromanol [mitochondria]. MAR06438, no gene assigned.
- gamma-carboxyethyl-hydroxychroman [mitochondria] -> gamma-carboxyethyl-hydroxychroman [cytosol]. MAR06454, no gene assigned.
- 5-carboxy-gamma-chromanol [mitochondria] + H+ [mitochondria] -> 5-carboxy-gamma-chromanol [cytosol] + H+ [cytosol]. MAR06455, no gene assigned.
- 13-carboxy-gamma-tocopherol [cytosol] -> 13-carboxy-gamma-tocopherol [mitochondria]. MAR06469, no gene assigned.
- FAD [mitochondria] + FADH2 [cytosol] <-> FAD [cytosol] + FADH2 [mitochondria]. MAR06513, no gene assigned.
- hydrogen-cyanide [cytosol] <-> hydrogen-cyanide [mitochondria]. MAR06517, no gene assigned.
- thioredoxin [cytosol] + H+ [inner mitochondria] -> H+ [mitochondria] + thioredoxin [mitochondria]. MAR06618, no gene assigned.
- oxidized thioredoxin [cytosol] + H+ [inner mitochondria] -> H+ [mitochondria] + oxidized thioredoxin [mitochondria]. MAR06620, no gene assigned.
- 4-hydroxybenzoate [cytosol] <-> 4-hydroxybenzoate [mitochondria]. MAR06890, no gene assigned.
- all-trans-decaprenyl-diphosphate [cytosol] <-> all-trans-decaprenyl-diphosphate [mitochondria]. MAR06902, no gene assigned.
- H+ [cytosol] -> H+ [mitochondria]. MAR07638, encoded by SLC25A14 or UCP1 or SLC25A27 or UCP3 or UCP2.
- glyoxalate [cytosol] <-> glyoxalate [mitochondria]. MAR07708, no gene assigned.
- succinyl-CoA [cytosol] + H+ [inner mitochondria] -> H+ [mitochondria] + succinyl-CoA [mitochondria]. MAR07757, encoded by DBI.
- SAH [cytosol] + SAM [mitochondria] <-> SAH [mitochondria] + SAM [cytosol]. MAR07769, encoded by SLC25A26. PMID 14674884.
- ATP [mitochondria] + dTTP [cytosol] -> ATP [cytosol] + dTTP [mitochondria]. MAR07833, encoded by SLC25A19.
- ADP [mitochondria] + dTTP [cytosol] -> ADP [cytosol] + dTTP [mitochondria]. MAR07834, encoded by SLC25A19.
- dITP [cytosol] <-> dITP [mitochondria]. MAR07899, no gene assigned.
- 10-formyl-THF-glu(5) [mitochondria] -> 10-formyl-THF-glu(5) [cytosol]. MAR07914, no gene assigned.
- 10-formyl-THF-glu(5) [cytosol] -> 10-formyl-THF-glu(5) [lysosome]. MAR07915, no gene assigned.
- 10-formyl-THF-glu(6) [mitochondria] -> 10-formyl-THF-glu(6) [cytosol]. MAR07917, no gene assigned.
- 10-formyl-THF-glu(6) [cytosol] -> 10-formyl-THF-glu(6) [lysosome]. MAR07918, no gene assigned.
- 10-formyl-THF-glu(7) [mitochondria] -> 10-formyl-THF-glu(7) [cytosol]. MAR07923, no gene assigned.
- 10-formyl-THF-glu(7) [cytosol] -> 10-formyl-THF-glu(7) [lysosome]. MAR07924, no gene assigned.
- vitamin D2 [cytosol] <-> vitamin D2 [mitochondria]. MAR07995, no gene assigned.
- 25-hydroxyvitamin D2 [cytosol] <-> 25-hydroxyvitamin D2 [mitochondria]. MAR07998, no gene assigned.
- (24R)-24,25-dihydroxycalciol [mitochondria] -> (24R)-24,25-dihydroxycalciol [cytosol]. MAR08000, no gene assigned.
- (24R)-24,25-dihydroxycalciol [cytosol] -> (24R)-24,25-dihydroxycalciol [extracellular]. MAR08007, no gene assigned.
- 24R,25-dihyoxyvitamin D2 [mitochondria] -> 24R,25-dihyoxyvitamin D2 [cytosol]. MAR08001, no gene assigned.
- 24R,25-dihyoxyvitamin D2 [cytosol] -> 24R,25-dihyoxyvitamin D2 [extracellular]. MAR08002, no gene assigned.
- calcidiol [cytosol] <-> calcidiol [mitochondria]. MAR08009, no gene assigned.
- L-3-amino-isobutanoate [mitochondria] -> L-3-amino-isobutanoate [cytosol]. MAR08089, encoded by ABAT.
- L-3-amino-isobutanoate [cytosol] -> L-3-amino-isobutanoate [extracellular]. MAR08090, no gene assigned.
- L-3-amino-isobutanoate [extracellular] + 2 Na+ [extracellular] <-> L-3-amino-isobutanoate [cytosol] + 2 Na+ [cytosol]. 3-Amino-Isobutyrate Transport, Sodium Symport, no gene assigned. PMID 21501141, 15058382, 18195088.
- H+ [extracellular] + L-3-amino-isobutanoate [extracellular] <-> H+ [cytosol] + L-3-amino-isobutanoate [cytosol]. 3-Amino-Isobutyrate Transport, Proton Symport, no gene assigned. PMID 21501141, 15058382, 18195088.
- pentaglutamyl-folate(THF) [mitochondria] -> pentaglutamyl-folate(THF) [cytosol]. MAR08120, no gene assigned.
- pentaglutamyl-folate(THF) [cytosol] -> pentaglutamyl-folate(THF) [lysosome]. MAR08119, no gene assigned.
- hexaglutamyl-folate(DHF) [mitochondria] -> hexaglutamyl-folate(DHF) [cytosol]. MAR08122, no gene assigned.
- hexaglutamyl-folate(DHF) [cytosol] -> hexaglutamyl-folate(DHF) [lysosome]. MAR08121, no gene assigned.
- hexaglutamyl-folate(THF) [mitochondria] -> hexaglutamyl-folate(THF) [cytosol]. MAR08124, no gene assigned.
- hexaglutamyl-folate(THF) [cytosol] -> hexaglutamyl-folate(THF) [lysosome]. MAR08123, no gene assigned.
- heptaglutamyl-folate(DHF) [mitochondria] -> heptaglutamyl-folate(DHF) [cytosol]. MAR08126, no gene assigned.
- heptaglutamyl-folate(DHF) [cytosol] -> heptaglutamyl-folate(DHF) [lysosome]. MAR08125, no gene assigned.
- heptaglutamyl-folate(THF) [mitochondria] -> heptaglutamyl-folate(THF) [cytosol]. MAR08128, no gene assigned.
- heptaglutamyl-folate(THF) [cytosol] -> heptaglutamyl-folate(THF) [lysosome]. MAR08127, no gene assigned.
- acetaldehyde [cytosol] <-> acetaldehyde [mitochondria]. MAR08356, no gene assigned.
- O2- [cytosol] <-> O2- [mitochondria]. MAR08411, no gene assigned.
- lactaldehyde [cytosol] <-> lactaldehyde [mitochondria]. MAR08505, no gene assigned.
- (R)-S-lactoylglutathione [cytosol] <-> (R)-S-lactoylglutathione [mitochondria]. MAR08510, no gene assigned.
- indole-3-acetaldehyde [cytosol] <-> indole-3-acetaldehyde [mitochondria]. MAR08562, no gene assigned.
- cob(II)alamin [cytosol] -> cob(II)alamin [mitochondria]. MAR08614, encoded by MMAA.
- N-acetyl-L-aspartate [mitochondria] -> N-acetyl-L-aspartate [cytosol]. MAR08627, no gene assigned.
- 3 Na+ [cytosol] + N-acetyl-L-aspartate [cytosol] <-> 3 Na+ [extracellular] + N-acetyl-L-aspartate [extracellular]. Transport of N-Acetyl-L-Aspartate, no gene assigned. PMID 15836629.
- calcitroic acid [mitochondria] -> calcitroic acid [cytosol]. MAR08655, no gene assigned.
- calcitroic acid [cytosol] -> calcitroic acid [extracellular]. MAR08656, no gene assigned.
- corticosterone [cytosol] <-> corticosterone [mitochondria]. MAR08680, no gene assigned.
- hydroxypyruvate [cytosol] <-> hydroxypyruvate [mitochondria]. MAR08776, no gene assigned.
- imidazole-4-acetaldehyde [cytosol] <-> imidazole-4-acetaldehyde [mitochondria]. MAR08785, no gene assigned.
- thiocyanate [mitochondria] -> thiocyanate [cytosol]. MAR08848, no gene assigned.
- thiocyanate [cytosol] <-> thiocyanate [extracellular]. MAR06514, no gene assigned.
- itaconate [cytosol] <-> itaconate [mitochondria]. MAR09174, no gene assigned.
- agmatine [cytosol] <-> agmatine [mitochondria]. MAR09194, no gene assigned.
- glycolate [mitochondria] <-> glycolate [cytosol]. MAR09675, no gene assigned.
- glycolate [cytosol] -> glycolate [peroxisome]. MAR07705, no gene assigned.
- glycolate [cytosol] <-> glycolate [extracellular]. Diffusion of Glycolate, no gene assigned.
- indoleacetate [mitochondria] <-> indoleacetate [cytosol]. MAR09676, no gene assigned.
- indoleacetate [cytosol] <-> indoleacetate [extracellular]. Transport of Indole-3-Acetate, no gene assigned.
- L-1-pyrroline-3-hydroxy-5-carboxylate [mitochondria] <-> L-1-pyrroline-3-hydroxy-5-carboxylate [cytosol]. MAR09677, no gene assigned.
- GSH [cytosol] -> GSH [peroxisome]. MAR09014, no gene assigned.
- GO3P [peroxisome] -> GO3P [cytosol]. MAR00707, no gene assigned. PMID 11275267.
- 20-COOH-LTB4 [cytosol] <-> 20-COOH-LTB4 [peroxisome]. MAR01135, no gene assigned.
- 5-oxo-6-trans-LTB4 [cytosol] <-> 5-oxo-6-trans-LTB4 [peroxisome]. MAR01144, no gene assigned.
- 3-oxo-10(R)-hydroxy-octadeca-(6E,8E,12Z)-trienoate [cytosol] <-> 3-oxo-10(R)-hydroxy-octadeca-(6E,8E,12Z)-trienoate [peroxisome]. MAR01172, no gene assigned.
- 5-oxo-(6E)-12-epi-LTB4 [cytosol] <-> 5-oxo-(6E)-12-epi-LTB4 [peroxisome]. MAR01188, no gene assigned.
- 3-oxo-10(S)-hydroxy-octadeca-(6E,8E,12Z)-trienoate [cytosol] <-> 3-oxo-10(S)-hydroxy-octadeca-(6E,8E,12Z)-trienoate [peroxisome]. MAR01214, no gene assigned.
- 20-COOH-10,11-dihydro-LTB4 [cytosol] <-> 20-COOH-10,11-dihydro-LTB4 [peroxisome]. MAR01242, no gene assigned.
- 10,11-dihydro-LTB4-CoA [cytosol] -> 10,11-dihydro-LTB4-CoA [peroxisome]. MAR01268, no gene assigned.
- 10,11-dihydro-12-epi-LTB4 [cytosol] <-> 10,11-dihydro-12-epi-LTB4 [peroxisome]. MAR01283, no gene assigned.
- (R)-mevalonate [cytosol] <-> (R)-mevalonate [peroxisome]. MAR01443, encoded by SLC16A1. PMID 17180682.
- estrone-2,3-quinone [cytosol] <-> estrone-2,3-quinone [peroxisome]. MAR02067, no gene assigned.
- estrone-3,4-quinone [cytosol] <-> estrone-3,4-quinone [peroxisome]. MAR02082, no gene assigned.
- 17beta-estradiol-3,4-quinone [cytosol] <-> 17beta-estradiol-3,4-quinone [peroxisome]. MAR02093, no gene assigned.
- 17beta-estradiol-2,3-quinone [cytosol] <-> 17beta-estradiol-2,3-quinone [peroxisome]. MAR02104, no gene assigned.
- (6Z,9Z,12Z,15Z,18Z)-tetracosapentaenoyl-CoA [cytosol] <-> (6Z,9Z,12Z,15Z,18Z)-tetracosapentaenoyl-CoA [peroxisome]. MAR02407, encoded by ABCD1.
- (6Z,9Z,12Z,15Z,18Z,21Z)-tetracosahexaenoyl-CoA [cytosol] <-> (6Z,9Z,12Z,15Z,18Z,21Z)-tetracosahexaenoyl-CoA [peroxisome]. MAR02509, encoded by ABCD1.
- 5-oxo-EPE [cytosol] <-> 5-oxo-EPE [peroxisome]. MAR02547, no gene assigned.
- ATP [cytosol] + H2O [cytosol] + propanoyl-CoA [cytosol] -> ADP [cytosol] + H+ [cytosol] + Pi [cytosol] + propanoyl-CoA [peroxisome]. MAR03008, encoded by IDH3G or PDZD4 or ABCD1 or SLC6A8 or PNCK or SRPK3 or BCAP31. PMID 18619829.
- propanoyl-CoA [cytosol] <-> propanoyl-CoA [peroxisome]. MAR05362, no gene assigned.
- (13Z)-eicosenoyl-CoA [cytosol] + ATP [cytosol] + H2O [cytosol] -> (13Z)-eicosenoyl-CoA [peroxisome] + ADP [cytosol] + H+ [cytosol] + Pi [cytosol]. MAR03017, encoded by IDH3G or PDZD4 or ABCD1 or SLC6A8 or PNCK or SRPK3 or BCAP31. PMID 18619829.
- tricosanoyl-CoA [cytosol] <-> tricosanoyl-CoA [peroxisome]. MAR03018, encoded by ABCD1.
- (15Z)-tetracosenoyl-CoA [cytosol] -> (15Z)-tetracosenoyl-CoA [peroxisome]. MAR03020, encoded by ABCD1.
- 12,15,18,21-tetracosatetraenoyl-CoA [cytosol] <-> 12,15,18,21-tetracosatetraenoyl-CoA [peroxisome]. MAR03021, encoded by ABCD1.
- hexacosanoyl-CoA [cytosol] <-> hexacosanoyl-CoA [peroxisome]. MAR03022, encoded by ABCD1. PMID 18757502.
- hexacosenoyl-CoA [cytosol] -> hexacosenoyl-CoA [peroxisome]. MAR03023, encoded by ABCD1.
- (9Z,12Z,15Z,18Z,21Z)-tetracosapentaenoyl-CoA [cytosol] <-> (9Z,12Z,15Z,18Z,21Z)-tetracosapentaenoyl-CoA [peroxisome]. MAR03024, encoded by ABCD1.
- (9Z,12Z,15Z,18Z)-tetracosatetraenoyl-CoA [cytosol] <-> (9Z,12Z,15Z,18Z)-tetracosatetraenoyl-CoA [peroxisome]. MAR03025, encoded by ABCD1.
- ADP [cytosol] + AMP [peroxisome] <-> ADP [peroxisome] + AMP [cytosol]. MAR03473, encoded by SLC25A17. PMID 12445829, 16756494, 22185573.
- H2O2 [cytosol] <-> H2O2 [peroxisome]. MAR03947, no gene assigned.
- hydroxypyruvate [cytosol] <-> hydroxypyruvate [peroxisome]. MAR04469, no gene assigned.
- H2O [cytosol] <-> H2O [peroxisome]. MAR04890, no gene assigned. PMID 3888072, 4684694.
- O2 [cytosol] <-> O2 [peroxisome]. MAR04900, no gene assigned.
- ADP [cytosol] + ATP [peroxisome] <-> ADP [peroxisome] + ATP [cytosol]. ATP:ADP phosphatransferase, encoded by NME3 or NME4 or NME7 or AK9 or NME6 or NME1 or NME2. PMID 1459, 18406340, 8132483, 14598172.
- CO2 [cytosol] <-> CO2 [peroxisome]. MAR04924, no gene assigned. PMID 3888072, 911815.
- formyl-CoA [cytosol] <-> formyl-CoA [peroxisome]. MAR04945, no gene assigned. PMID 11300510, 16171773, 18288723, 3768436, 911815.
- H+ [cytosol] + Pi [cytosol] <-> H+ [peroxisome] + Pi [peroxisome]. MAR05344, no gene assigned. PMID 8691743.
- PPi [cytosol] <-> PPi [peroxisome]. MAR05346, no gene assigned. PMID 3031070, 6253473.
- Na+ [cytosol] <-> Na+ [peroxisome]. MAR05453, no gene assigned.
- spermidine [cytosol] <-> spermidine [peroxisome]. MAR06937, no gene assigned.
- acylglycerone-phosphate [cytosol] <-> acylglycerone-phosphate [peroxisome]. MAR07590, no gene assigned.
- alkyl-glycerone-3-phosphate [cytosol] <-> alkyl-glycerone-3-phosphate [peroxisome]. MAR07596, no gene assigned.
- glyoxalate [cytosol] <-> glyoxalate [peroxisome]. MAR07707, no gene assigned.
- NADP+ [peroxisome] -> NADP+ [cytosol]. MAR07777, no gene assigned.
- NADPH [cytosol] -> NADPH [peroxisome]. MAR07779, no gene assigned.
- 1-piperideine-6-carboxylate [cytosol] <-> 1-piperideine-6-carboxylate [peroxisome]. MAR08020, no gene assigned.
- acetaldehyde [cytosol] <-> acetaldehyde [peroxisome]. MAR08359, no gene assigned.
- O2- [cytosol] <-> O2- [peroxisome]. MAR08414, no gene assigned.
- ethanol [cytosol] <-> ethanol [peroxisome]. MAR08756, no gene assigned.
- urate [peroxisome] -> urate [cytosol]. MAR08860, no gene assigned.
- NH3 [cytosol] <-> NH3 [peroxisome]. MAR08926, no gene assigned.
- D-arginine [cytosol] <-> D-arginine [peroxisome]. MAR09181, no gene assigned.
- OAA [peroxisome] <-> OAA [cytosol]. MAR09680, no gene assigned.
- H+ [cytosol] + OAA [cytosol] <-> H+ [extracellular] + OAA [extracellular]. Transport of Oxaloacetate, Proton Symport, no gene assigned. PMID 10722937.
- NADPH [cytosol] -> NADPH [nucleus]. MAR09017, no gene assigned.
- acetyl-CoA [cytosol] <-> acetyl-CoA [nucleus]. MAR01090, no gene assigned.
- H+ [cytosol] <-> H+ [nucleus]. MAR01095, no gene assigned.
- deamido-NAD [cytosol] <-> deamido-NAD [nucleus]. MAR04274, no gene assigned.
- NH3 [cytosol] <-> NH3 [nucleus]. MAR04277, no gene assigned.
- CMP-N-acetylneuraminate [cytosol] <-> CMP-N-acetylneuraminate [nucleus]. MAR04535, encoded by SLC35A1.
- 4alpha-hydroxytetrahydrobiopterin [cytosol] <-> 4alpha-hydroxytetrahydrobiopterin [nucleus]. MAR04538, no gene assigned.
- H2O [cytosol] <-> H2O [nucleus]. MAR04893, no gene assigned.
- O2 [cytosol] <-> O2 [nucleus]. MAR04904, no gene assigned.
- CoA [cytosol] <-> CoA [nucleus]. MAR04916, no gene assigned. PMID 14598172.
- PPi [cytosol] <-> PPi [nucleus]. MAR05422, no gene assigned.
- CTP [cytosol] <-> CTP [nucleus]. MAR05423, no gene assigned.
- thioredoxin [cytosol] <-> thioredoxin [nucleus]. MAR06617, no gene assigned.
- oxidized thioredoxin [cytosol] <-> oxidized thioredoxin [nucleus]. MAR06619, no gene assigned.
- 5-pp-inspP5 [cytosol] <-> 5-pp-inspP5 [nucleus]. MAR07653, no gene assigned.
- biocytin [cytosol] <-> biocytin [nucleus]. MAR07664, no gene assigned.
- AMP [cytosol] <-> AMP [nucleus]. MAR07712, no gene assigned.
- H2O2 [cytosol] <-> H2O2 [nucleus]. MAR07763, no gene assigned.
- Pi [cytosol] <-> Pi [nucleus]. MAR07764, no gene assigned.
- SAM [cytosol] <-> SAM [nucleus]. MAR07765, no gene assigned.
- SAH [cytosol] <-> SAH [nucleus]. MAR07767, no gene assigned.
- NAD+ [cytosol] <-> NAD+ [nucleus]. MAR07773, no gene assigned.
- ATP [cytosol] <-> ATP [nucleus]. MAR07786, no gene assigned.
- GTP [cytosol] <-> GTP [nucleus]. MAR07792, no gene assigned.
- dITP [cytosol] <-> dITP [nucleus]. MAR07855, no gene assigned.
- dTTP [cytosol] <-> dTTP [nucleus]. MAR07857, no gene assigned.
- dATP [cytosol] <-> dATP [nucleus]. MAR07861, no gene assigned.
- dIDP [cytosol] <-> dIDP [nucleus]. MAR07877, no gene assigned.
- [protein]-N6,N6,N6-trimethyl-L-lysine [nucleus] -> [protein]-N6,N6,N6-trimethyl-L-lysine [endoplasmic reticulum]. MAR08028, no gene assigned.
- cGMP [cytosol] <-> cGMP [nucleus]. MAR08082, no gene assigned.
- O2- [cytosol] <-> O2- [nucleus]. MAR08412, no gene assigned.
- nicotinamide D-ribonucleotide [cytosol] <-> nicotinamide D-ribonucleotide [nucleus]. MAR08789, no gene assigned.
- PI pool [cytosol] <-> PI pool [nucleus]. MAR08828, no gene assigned.
- phosphatidylinositol-4,5-bisphosphate [cytosol] <-> phosphatidylinositol-4,5-bisphosphate [nucleus]. MAR08837, no gene assigned.
- 1-phosphatidyl-1D-myo-inositol-4-phosphate [cytosol] <-> 1-phosphatidyl-1D-myo-inositol-4-phosphate [nucleus]. MAR08838, no gene assigned.
- 1D-myo-inositol-1,3,4,5,6-pentakisphosphate [cytosol] <-> 1D-myo-inositol-1,3,4,5,6-pentakisphosphate [nucleus]. MAR08839, no gene assigned.
- 1D-myo-inositol-1,3,4,6-tetrakisphosphate [cytosol] <-> 1D-myo-inositol-1,3,4,6-tetrakisphosphate [nucleus]. MAR08840, no gene assigned.
- 1D-myo-inositol-1,4-bisphosphate [cytosol] <-> 1D-myo-inositol-1,4-bisphosphate [nucleus]. MAR08841, no gene assigned.
- myo-inositol-hexakisphosphate [cytosol] <-> myo-inositol-hexakisphosphate [nucleus]. MAR08843, no gene assigned.
- 1D-myo-inositol-bisdiphosphate-tetrakisphosphate [cytosol] <-> 1D-myo-inositol-bisdiphosphate-tetrakisphosphate [nucleus]. MAR08844, no gene assigned.
- triphosphate [cytosol] <-> triphosphate [nucleus]. MAR08845, no gene assigned.
- tetrahydrobiopterin [nucleus] <-> tetrahydrobiopterin [cytosol]. MAR09673, no gene assigned.
- tetrahydrobiopterin [cytosol] <-> tetrahydrobiopterin [extracellular]. Transport of 5,6,7,8-Tetrahydrobiopterin, no gene assigned. PMID 24870542.
- 1,2-diacylglycerol-LD-TAG pool [nucleus] -> 1,2-diacylglycerol-LD-TAG pool [cytosol]. MAR09674, no gene assigned.
- 1,2-diacylglycerol-LD-TAG pool [extracellular] <-> 1,2-diacylglycerol-LD-TAG pool [cytosol]. Diacylglycerol Transport (EC 2.7.1.107), no gene assigned.
- se-adenosylselenomethionine [cytosol] <-> se-adenosylselenomethionine [nucleus]. MAR08638, no gene assigned.
- se-adenosyl-L-selenohomocysteine [cytosol] <-> se-adenosyl-L-selenohomocysteine [nucleus]. MAR08642, no gene assigned.
- D-glucitol [cytosol] <-> D-glucitol [lysosome]. MAR04314, encoded by ARCN1 or COPE or COPB1 or COPG2 or COPG1 or COPB2.
- NADPH [cytosol] -> NADPH [lysosome]. MAR09016, no gene assigned.
- ADP [cytosol] -> ADP [lysosome]. MAR09018, no gene assigned.
- D-galactosyl-N-acylsphingosine [cytosol] <-> D-galactosyl-N-acylsphingosine [lysosome]. MAR00791, no gene assigned.
- SM pool [cytosol] <-> SM pool [lysosome]. MAR00796, no gene assigned.
- SM pool [lysosome] -> SM pool [endoplasmic reticulum]. MAR05249, no gene assigned.
- SM pool [cytosol] <-> SM pool [endoplasmic reticulum]. MAR00771, no gene assigned.
- sphingosine [cytosol] <-> sphingosine [lysosome]. MAR00798, no gene assigned.
- globotriaosylceramide [cytosol] <-> globotriaosylceramide [lysosome]. MAR00802, no gene assigned.
- GM1 [cytosol] <-> GM1 [lysosome]. MAR00831, no gene assigned.
- psychosine [cytosol] <-> psychosine [lysosome]. MAR00913, no gene assigned.
- PAPS [cytosol] <-> PAPS [lysosome]. MAR00929, no gene assigned.
- estrone [cytosol] <-> estrone [lysosome]. MAR02040, no gene assigned.
- 4-hydroxy-17beta-estradiol [cytosol] <-> 4-hydroxy-17beta-estradiol [lysosome]. MAR02087, no gene assigned.
- 17beta-estradiol-3,4-semiquinone [cytosol] <-> 17beta-estradiol-3,4-semiquinone [lysosome]. MAR02090, no gene assigned.
- 17beta-estradiol-2,3-semiquinone [cytosol] <-> 17beta-estradiol-2,3-semiquinone [lysosome]. MAR02101, no gene assigned.
- chitobiose [extracellular] -> chitobiose [lysosome]. MAR03987, no gene assigned. PMID 17267599.
- H2O [cytosol] -> H2O [lysosome]. MAR04887, no gene assigned. PMID 3888072, 4684694.
- O2 [cytosol] <-> O2 [lysosome]. MAR04903, no gene assigned.
- ADP [lysosome] + ATP [cytosol] -> ADP [cytosol] + ATP [lysosome]. ATP:ADP phosphatransferase, encoded by NME3 or NME4 or NME7 or AK9 or NME6 or NME1 or NME2. PMID 1459, 18406340, 8132483, 14598172.
- N-acetylglucosamine [lysosome] -> N-acetylglucosamine [cytosol]. MAR04962, no gene assigned. PMID 3988731, 6706970, 7050120.
- N-acetylglucosamine [cytosol] <-> N-acetylglucosamine [endoplasmic reticulum]. MAR04960, no gene assigned. PMID 3988731, 6706970, 7050120.
- N-acetylglucosamine [lysosome] <-> N-acetylglucosamine [endoplasmic reticulum]. MAR04961, no gene assigned. PMID 3988731, 6706970, 7050120.
- Pi [lysosome] -> Pi [cytosol]. MAR05047, encoded by SLC25A19. PMID 8691743.
- arginine [lysosome] -> arginine [cytosol]. MAR05048, encoded by SLC36A1. PMID 17466261, 7718542, 10049700, 10072483, 10391915, 10574970, 11004451, 11311135, 11389679, 11557028, 11564694, 11742812, 11827462, 12117417, 12824232, 14574404, 14770310, 7690540, 9751058, 9759917, 12883891, 16288981, 1904693, 4424190, 6432599, 9868191, 15465786, 16082501.
- asparagine [lysosome] -> asparagine [cytosol]. MAR05049, encoded by SLC36A1. PMID 11452978.
- aspartate [lysosome] -> aspartate [cytosol]. MAR05050, encoded by SLC36A1.
- cysteine [lysosome] -> cysteine [cytosol]. MAR05051, encoded by SLC36A1. PMID 911815.
- glutamine [lysosome] -> glutamine [cytosol]. MAR05052, encoded by SLC36A1. PMID 11311135, 11742806, 15280038, 16785209, 9829974.
- glycine [lysosome] -> glycine [cytosol]. MAR05053, encoded by SLC36A1. PMID 16171773, 911815.
- histidine [lysosome] -> histidine [cytosol]. MAR05054, encoded by SLC36A1. PMID 14770310, 11004451, 15465786, 16082501, 17466261, 7718542, 10049700, 10072483, 10391915, 10574970, 11311135, 11389679, 11557028, 11564694, 11742812, 11827462, 12117417, 12824232, 14574404, 7690540, 9751058, 9759917, 12883891, 16288981, 1904693, 4424190, 6432599, 9868191.
- leucine [lysosome] -> leucine [cytosol]. MAR05055, encoded by SLC36A1. PMID 911815, 12930836, 16288981.
- lysine [lysosome] -> lysine [cytosol]. MAR05056, encoded by SLC36A1. PMID 17466261, 7718542, 10049700, 10072483, 10391915, 10574970, 11004451, 11311135, 11389679, 11557028, 11564694, 11742812, 11827462, 12117417, 12824232, 14574404, 14770310, 7690540, 9751058, 9759917, 12883891, 16288981, 1904693, 4424190, 6432599, 9868191, 15465786, 16082501.
- methionine [lysosome] -> methionine [cytosol]. MAR05057, encoded by SLC36A1. PMID 12930836, 16288981, 911815, 10049700, 10574970, 11389679, 11557028, 11564694, 12824232, 14574404.
- phenylalanine [lysosome] -> phenylalanine [cytosol]. MAR05058, encoded by SLC36A1. PMID 10049700, 10574970, 11389679, 11557028, 11564694, 12824232, 14574404.
- proline [lysosome] -> proline [cytosol]. MAR05059, encoded by SLC36A1. PMID 11004451, 911815.
- serine [lysosome] -> serine [cytosol]. MAR05060, encoded by SLC36A1. PMID 11004451, 911815.
- tryptophan [lysosome] -> tryptophan [cytosol]. MAR05061, encoded by SLC36A1.
- tyrosine [lysosome] -> tyrosine [cytosol]. MAR05062, encoded by OCA2 or SLC36A1. PMID 12930836, 16288981, 911815, 10049700, 10574970, 11389679, 11557028, 11564694, 12824232, 14574404.
- valine [lysosome] -> valine [cytosol]. MAR05063, encoded by SLC36A1.
- alanine [lysosome] -> alanine [cytosol]. MAR05064, encoded by SLC36A1. PMID 4684694, 911815.
- isoleucine [lysosome] -> isoleucine [cytosol]. MAR05065, encoded by SLC36A1. PMID 11004451, 11078698, 11311135, 11742806, 16785209, 911815.
- threonine [lysosome] -> threonine [cytosol]. MAR05066, encoded by SLC36A1. PMID 911815.
- glutamate [lysosome] -> glutamate [cytosol]. MAR05067, encoded by SLC36A1.
- GM2A [cytosol] -> GM2A [lysosome]. MAR05226, no gene assigned.
- apocytochrome-C [cytosol] -> apocytochrome-C [lysosome]. MAR05228, no gene assigned.
- LPL [cytosol] -> LPL [lysosome]. MAR05230, no gene assigned.
- [protein]-L-serine [cytosol] <-> [protein]-L-serine [lysosome]. MAR07199, no gene assigned.
- [protein]-L-serine [lysosome] <-> [protein]-L-serine [endoplasmic reticulum]. MAR07198, no gene assigned.
- [protein]-L-serine [Golgi apparatus] <-> [protein]-L-serine [lysosome]. MAR07432, no gene assigned.
- D-xylose [lysosome] -> D-xylose [cytosol]. MAR07252, no gene assigned.
- D-xylose [cytosol] <-> D-xylose [extracellular]. MAR08867, encoded by SLC2A3.
- [protein]-L-asparagine [cytosol] <-> [protein]-L-asparagine [lysosome]. MAR07283, no gene assigned.
- [protein]-L-asparagine [lysosome] <-> [protein]-L-asparagine [endoplasmic reticulum]. MAR07284, no gene assigned.
- mannose [lysosome] -> mannose [cytosol]. MAR07430, no gene assigned.
- mannose [cytosol] <-> mannose [extracellular]. MAR04973, encoded by SLC2A3 or SLC2A1 or SLC2A2. PMID 12750891.
- mannose [extracellular] + Na+ [extracellular] -> mannose [cytosol] + Na+ [cytosol]. MAR04975, encoded by SLC5A9.
- UDP-N-acetyl-D-galactosamine [cytosol] <-> UDP-N-acetyl-D-galactosamine [lysosome]. MAR07470, no gene assigned.
- adenine [cytosol] <-> adenine [lysosome]. MAR07710, encoded by SLC29A3.
- AMP [cytosol] <-> AMP [lysosome]. MAR07711, no gene assigned.
- CMP [cytosol] <-> CMP [lysosome]. MAR07720, no gene assigned.
- dTMP [cytosol] <-> dTMP [lysosome]. MAR07724, no gene assigned.
- CoA [cytosol] <-> CoA [lysosome]. MAR07730, no gene assigned.
- dephospho-CoA [cytosol] <-> dephospho-CoA [lysosome]. MAR07732, no gene assigned.
- H2O2 [cytosol] <-> H2O2 [lysosome]. MAR07762, no gene assigned.
- ATP [cytosol] + 3 H+ [cytosol] + H2O [cytosol] -> ADP [cytosol] + 4 H+ [lysosome] + Pi [cytosol]. MAR07799, encoded by ATP6V0A1 or ATP6V1H or ATP6AP1 or ATP6V0A4 or TCIRG1 or ATP6V0B or ATP6V0D2 or ATP6V0D1 or ATP6V0A2 or ATP6V0C.
- de-Fuc form of PA6 [extracellular] -> de-Fuc form of PA6 [lysosome]. MAR07907, no gene assigned.
- 10-formyl-THF [cytosol] <-> 10-formyl-THF [lysosome]. MAR07927, no gene assigned.
- pentaglutamyl-folate(DHF) [cytosol] -> pentaglutamyl-folate(DHF) [lysosome]. MAR08118, no gene assigned.
- dihydrofolate [cytosol] <-> dihydrofolate [lysosome]. MAR08131, no gene assigned.
- beta-GalNAc-globoside [cytosol] <-> beta-GalNAc-globoside [lysosome]. MAR08196, no gene assigned.
- alpha-GalNAc-globoside [cytosol] <-> alpha-GalNAc-globoside [lysosome]. MAR08200, no gene assigned.
- globoside [cytosol] <-> globoside [lysosome]. MAR08203, no gene assigned.
- sulfatide galactocerebroside [cytosol] <-> sulfatide galactocerebroside [lysosome]. MAR08208, no gene assigned.

Subsystem: Transport reactions